One subsystem of Lactobacillus_plantarum (mifne/co-cultivation-metabolic-atlas), a genome-scale metabolic model of Lactiplantibacillus plantarum WCFS1: 147 reactions.

- 0.1294 capsular polysaccharide linkage unit, LPL specific + 0.000617 DNA, LPL specific + 0.00013 lipoteichoic acid (n=25, LPL specific) + 1e-05 moldybdopterin guanine dinucleotide + 0.1462 peptidoglycan with D-lac as C-terminal residue to form pentadepsipeptide + 0.00243 L. plantarum-specific protein composition for biomass version 6.0 + 0.002784 RNA, LPL specific + 0.01378 ribitol teichoic acid (n=25) with glucose substitutions + 27.2 ATP + 1e-05 Biotin + 1.8e-05 Cardiolipin (LPL specific) + 0.0002 CoA + 27.2 H2O + 0.000164 1-lysyl-phosphatidyl glycerol (LPL specific) + 0.002 NAD+ + 0.000625 Phospatidylglycerol (LPL specific) + 1e-06 Pyridoxal 5-phosphate + 1e-05 5,6,7,8-Tetrahydrofolate + 1e-05 Thiamine diphosphate + 0.0002 Undecaprenyl diphosphate -> 27.2 ADP + 27.2 H+ + 27.2 Phosphate in the cytoplasm. biomass equation LPL specific, no gene assigned.
Boundary reactions, extracellular, leaves the system: (2-Aminoethyl)phosphonate; L-2-hydroxyisocaproate; 2-methyl butanoic acid; 2-Methylbutanal; 2-methylbutanol; 2-methylpropanoic acid; 2-methylpropanal; 2-methylpropanol; (R)-3-(4-Hydroxyphenyl)lactate; 3-methylbutanoic acid; 3-methylbutanal; 3-methylbutanol; 4-Aminobutanoate; 4-Aminobenzoate; Acetate; Acetaldehyde; N-Acetyl-D-galactosamine; N-Acetyl-D-glucosamine; (R)-Acetoin; Adenine; 2-Oxoglutarate; L-Arabinose; L Arabinitol; (R,R)-2,3-Butanediol; Benzaldehyde; cellobiose; Choline; Citrate; CO2; Cytosine; Cyanate; Deoxycytidine; Dihydroxyacetone; Diacetyl; Deoxyribose; Ethanol; Formate; D-Fructose; L-Fucose; Galactitol; D-Gluconate; Glycine betaine; Glycerol; Glycolate; Guanine; Histamine; Hypoxanthine; imidazole lactate; Indolelactate; Inosine; D-Lactate; L-Lactate; Lactose; L-Malate; Maltose; D-Mannose; Melibiose; Methional; Mn2+; D-Mannitol; Sodium; Nitrite; O2; Orotate; Phenylacetaldehyde; Phenylethyl alcohol; Phenol; Phenyl lactate; Putrescine; Pyruvate; D-Ribose; D-Sorbitol; Spermidine; Succinate; Sucrose; Thymidine; Trehalose; Uracil; Xanthine; D-Methionine; L-Rhamnose; Raffinose; Magnesium; Propionate (n-C3:0); D-Xylose; Chtn c; Hydrogen peroxide; Stachyose; Galactosylglycerol; 1 alpha D Galactosyl myo inositol; Epimelibiose; N-Acetylmuramate; Starch; Kestose (2 fru, 1 glc inulin-type fructo-oligosaccharide); D-Galactose; D-Alanine; Methanethiol; Glycolaldehyde; Diphosphate; D-Serine; Glycerol 3-phosphate; Bicarbonate; Mannotriose (beta-1,4); NMN; Iron (Fe3+); D-Glucosamine; D-Aspartate.
Boundary reactions, extracellular, both ways: D-Glucose; H+; H2O; Ammonium; Nitrate; Phosphate; Sulfite; Sulfate; L-Alanine; L-Arginine; L-Asparagine; L-Aspartate; L-Cysteine; L-Glutamine; L-Glutamate; Glycine; L-Histidine; L-Isoleucine; L-Leucine; L-Lysine; L-Methionine; L-Phenylalanine; L-Proline; L-Serine; L-Threonine; L-Tryptophan; L-Tyrosine; L-Valine; Biotin; Folate; Nicotinate; (R)-Pantothenate; Pyridoxamine; Pyridoxine; Riboflavin; Thiamin; Zinc; Fe2+.
Boundary reactions, cytoplasm, leaves the system: 4,5-dihydroxy-2,3-pentanedione.

Subsystem: Exchange